AGORA2 Enterococcus faecalis 7430275 3: Glyoxylate and dicarboxylate metabolism
Organism: Enterococcus faecalis 7430275 3
3 reactions and 2 genes.

1. Phosphoglycolate Phosphatase, EC 3.1.3.18
   2-phosphonatoglycolate(3-) + H2O -> glycolate + phosphate  (cytosol)
   Genes: QA5_RS16070
   MetaNetX MNXR4193

2. tartronate semialdehyde reductase irreversible
   2-Hydroxy-3-oxopropanoate + H+ + NADH -> D-glycerate + NAD+  (cytosol)
   Genes: QA5_RS03385

3. tartronate semialdehyde reductase, NADP, EC 1.1.1.60
   2-Hydroxy-3-oxopropanoate + H+ + NADPH <-> D-glycerate + NADP+  (cytosol)
   Genes: QA5_RS03385
   MetaNetX MNXR6034